One subsystem of GCF_001457615_Pseud (hariszaf/metabolic_toy_model), a genome-scale metabolic model of an organism or community that the file does not name: 16 reactions and 18 genes.
The model file names no subsystems; reactions are grouped by the subsystem or pathway that their identifiers have in BiGG, VMH, KEGG or MetaCyc, so a group may be only a fragment of its pathway.

reaction | equation | compartment | EC | gene rule | PMID
Oxoglutarate dehydrogenase (dihydrolipoamide S-succinyltransferase) | CoA + S Succinyldihydrolipoamide => Dihydrolipoamide + Succinyl-CoA | cytosol | 2.3.1.61 | - | -
Succinyl-CoA synthetase (ADP-forming) | ATP + CoA + Succinate <=> ADP + Phosphate + Succinyl-CoA | cytosol | 6.2.1.5 | NZ_LN831024_1_3471 and NZ_LN831024_1_3472 | -
FRD | FADH2 + Fumarate => FAD + Succinate | cytosol | 1.3.5.1 | NZ_LN831024_1_2718 | -
Fumarate reductase | 2-Demethylmenaquinol 8 + Fumarate => 2-Demethylmenaquinone 8 + Succinate | cytosol | 1.3.99.1 | - | -
Fumarase | Fumarate + H2O <=> L-Malate | cytosol | 4.2.1.2 | NZ_LN831024_1_4250 or NZ_LN831024_1_4544 or NZ_LN831024_1_4684 | -
Malate dehydrogenase (ubiquinone 8 as acceptor) | L-Malate + Ubiquinone-8 => Oxaloacetate + Ubiquinol-8 | cytosol | - | NZ_LN831024_1_1509 or NZ_LN831024_1_4861 | -
Citrate synthase | Acetyl-CoA + H2O + Oxaloacetate => Citrate + CoA + H+ | cytosol | 2.3.3.1, 2.3.3.16, 2.3.3.3 | NZ_LN831024_1_3480 | -
Aconitate hydratase | Citrate <=> Isocitrate | cytosol | 4.2.1.3 | NZ_LN831024_1_3499 or NZ_LN831024_1_4309 | -
Aconitase (half-reaction B, Isocitrate hydro-lyase) | Cis-Aconitate + H2O <=> Isocitrate | cytosol | 4.2.1.3 | NZ_LN831024_1_3269 or NZ_LN831024_1_3499 | -
Isocitrate dehydrogenase (NADP) | Isocitrate + NADP+ <=> 2-Oxoglutarate + CO2 + NADPH | cytosol | 1.1.1.42 | NZ_LN831024_1_2380 or NZ_LN831024_1_2381 | -
2-Oxogluterate dehydrogenase | 2-Oxoglutarate + CoA + NAD+ => CO2 + NADH + Succinyl-CoA | cytosol | 1.2.1.52, 1.2.4.2, 1.8.1.4, 2.3.1.61 | NZ_LN831024_1_3473 and NZ_LN831024_1_3474 and NZ_LN831024_1_3475 | -
MNXR84838 | 2-Oxoglutarate + CoA + 2 Oxidized ferredoxin => CO2 + 2 Reduced ferredoxin + H+ + Succinyl-CoA | cytosol | - | - | -
Aconitase (half-reaction A, Citrate hydro-lyase) | Citrate <=> Cis-Aconitate + H2O | cytosol | 4.2.1.3 | NZ_LN831024_1_3269 or NZ_LN831024_1_3499 | -
Citrate lyase | Citrate => Acetate + Oxaloacetate | cytosol | 4.1.3.6 | NZ_LN831024_1_4221 | -
Malate dehydrogenase (menaquinone 8 as acceptor) | L-Malate + Menaquinone 8 => Menaquinol 8 + Oxaloacetate | cytosol | - | NZ_LN831024_1_1509 | -
Succinate dehydrogenase | FADH2 + Fumarate => FAD + Succinate | cytosol | 1.3.5.1 | NZ_LN831024_1_2718 | -

Subsystem: Citric Acid Cycle